Caprolactam degradation in Corynebacterium glutamicum (strain ATCC 13032 / DSM 20300 / JCM 1318 / LMG 3730 / NCIMB 10025)
Subsystem of Path2Models BMID000000142521, a genome-scale metabolic model of Corynebacterium glutamicum (strain ATCC 13032 / DSM 20300 / JCM 1318 / LMG 3730 / NCIMB 10025). It holds 4 reactions and 2 genes.
The model assigns no subsystems; reactions are grouped by the KEGG pathway of their KEGG reaction, so a group may be only a fragment of its pathway. Arrows are two-way because the pipeline did not curate directions.

- H(+) + NADPH + 6-oxohexanoate <=> 6-hydroxyhexanoate + NADP(+) in the intracellular. 6-Hydroxyhexanoate:NADP+ oxidoreductase (EC 1.1.1.2), encoded by cg0400.
- H(+) + NADH(2-) + 6-oxohexanoate <=> 6-hydroxyhexanoate + NAD(+) in the intracellular. 6-Hydroxyhexanoate:NAD oxidoreductase (EC 1.1.1.258), encoded by cg0400.
- H(+) + NADH(2-) + 3-oxoadipyl-CoA(5-) <=> 3-hydroxyadipyl-CoA + NAD(+) in the intracellular. (S)-3-hydroxyacyl-CoA:NAD+ oxidoreductase (EC 1.1.1.157, 1.1.1.35), no gene assigned.
- H2O + NADP(+) + 6-oxohexanoate <=> 2 H(+) + adipate(2-) + NADPH in the intracellular. 6-oxohexanoate:NADP oxidoreductase (EC 1.2.1.4, 1.2.1.63), encoded by cg0535.

Genes: cg0535, cg0400